reduced_model_CF_WT_P2_Bio143 (LewisLabUCSD/iCHO3K): EXTRACELLULAR EXCHANGE
Organism: an organism or community that the file does not name
254 reactions.

Boundary reactions, extracellular space, both ways: cholesteryl docosahexanoate, cholesterol-ester (22:6, delta 4,7,10,13,16,19); 11-deoxycortisol; 11-deoxycorticosterone; 17alpha-hydroxypregnenolone; 1-alpha,25-dihydroxyvitamin d3; 3,4-dihydroxyphenylethanol; 7-ketolithocholate; 5alpha-pregnane-3,20-dione; 2-methoxyestrone; 2-methoxyestradiol-17beta; 17alpha-hydroxypregnenolone sulfate; 11-Dehydro-thromboxane B2; 5alpha-androstane-3alpha,17beta-diol; allopregnanolone; 7,8-dihydrobiopterin; 5,15-dihete; dopamine-3-o-glucuronide; dopamine-4-o-glucuronide; 16alpha-hydroxydehydroepiandrosterone; 5-s-cysteinylglycine dopa; glutarate; ldl (low-density lipoprotein); ldl-remnant (low-density lipoprotein); homovanillate; n-acetylneuraminate; n-acetylneuraminosyl-d-galactosyl-n-acetyl-d-galactosaminyl-(n-acetylneuraminosyl)-d-galactosyl-d-glucosylceramide dianion; gd2; gibberellin a1(1-); keto-phenylpyruvate; pregnenolone; 10-formyltetrahydrofolate; 10-formyltetrahydrofolate-[glu](7); 1 methylnicotinamide c7h9n2o; 2 hydroxybutyrate c4h7o3; 2-hydroxyphenylacetate; 3,4-dihydroxyphenylethyleneglycol; 3,4-dihydroxy-l-phenylalanine; L-Dopa; 3',5'-cyclic gmp; 3-methylimidazoleacetic acid; 4-aminobutanoate; 4-aminobutanal; 4hdebrisoquine c; trans 4 hydroxy l proline c5h9no3; 4-methylpentanal; 4mtolbutamide c; 5-formyltetrahydrofolate; 5-methyltetrahydrofolate; 5-oxoproline; heptaglutamyl folate (dhf); heptaglutamyl folate (thf); acetate; Acetone; n-acetyl-d-glucosamine; 1-alkyl 2-lysoglycerol 3-phosphocholine; beta-alanine; l-alanine; d-alanyl-d-alanine; aldstrn c; anthranilate; antipyrene c; aquacob(iii)alamin; l-arabinose; l-argininium(1+); l-asparagine; d-aspartate(1-); l-aspartate(1-); (r)-3-hydroxybutanoate; bilirubin beta-diglucuronide; beta-tocopherol; (5z,9e,14z)-(8xi,11r,12s)-11,12-epoxy-8-hydroxyicosa-5,9,14-trienoate; camp c10h11n5o6p; alloxan; alpha-Cehc; gama-carboxyethyl-hydroxychroman; spermine monoaldehyde; spermine dialdehyde; spermidine dialdehyde; hypochlorous acid; alpha-cehc-glucuronide; gama-cehc-glucuronide; chsterol c; citrate; chloride; cmp c9h12n3o8p; carbon monoxide; coumarin; 2h-1-benzopyran-2-one; coproporphyrinogen i; creatine cytosol; cervonic acid, c22:6 n-3; cytosine; chondroitin sulfate e (galnac4,6dis-glca) proteoglycan; hydrogen cyanide; l-cysteine; deoxycytidine; debrisoquine c; dgmp c10h12n5o7p; deoxyguanosine; dgtp c10h12n5o13p3; dihydroxyacetone; dihydroxyacetone phosphate; 7,8-dihydrofolate; digalactosylceramidesulfate; dmantipyrine c; 2,6 dimethylheptanoyl carnitine; deoxyuridine; ebastine c; hydroxylated ebastine; 17beta-estradiol 3-glucosiduronic acid; ethanol; fmn c17h19n4o9p; formate; (gal)4 (glc)1 (glcnac)3 (lfuc)3 (cer)1 (13 - 14); gal-glcnac-gal globoside; (gal)4 (glc)1 (glcnac)2 (lfuc)1 (cer)1 (14); galactitol; d-glucosamine; d-glucose; d-glucuronate; l-glutamine; l-glutamate(1-); gamma-glutamyl-beta-cyanoalanine; glycine; glycine betaine; (s)-glycerate; glycylglycine c4h8n2o3; glycylleucine; glycylproline; glycylsarcosine; oxidized glutathione; gtp c10h12n5o14p3; guanine; proton; h2o; apoa1; chitobiose; 3-keto-beta-d-galactose; lactose-6p; galactosylglycerol; 3-ketolactose; uroporphyrinogen i(8-); gamma-glutamyl-3-aminopropiononitrile; gm4-pool; gm2-pool; gm1-pool; ursodeoxycholate; tauroursodeoxycholate; prostaglandin a2; prostaglandin e3; umbelliferone; 7-hydroxy-2h-1-benzopyran-2-one; l-histidine.
Boundary reactions, extracellular space, both ways: hypoxanthine; iodide; l-iduronate; idp c10h11n4o11p2; l-isoleucine; imp c10h11n4o8p; indole 3 acetate c10h8no2; keratan sulfate i; (r)-lactate; (s)-lactate; l-cystine; l-leucine; leukotriene b4(1-); leukotriene c4 er; leucylleucine; limnen c; Linoleic Acid; l-lysinium(1+); (s)-malate(2-); maltotriose c18h32o16; d-mannose; l-methionine; n-acetyl-beta-d-glucosaminyl-1,2-alpha-d-mannosyl-1,3-(n-acetyl-beta-d-glucosaminyl-1,2-alpha-d-mannosyl-1,6)-(n-acetyl-beta-d-glucosaminyl-1,4)-beta-d-mannosyl-1,4-n-acetyl-beta-d-glucosaminyl-r; nicotinamide; ammonium; naphthalene; o2; 9-o-acetylated gd3; 9-o-acetylated gt3; hydroxide ion ho; naphthalene epoxide; oxalate; 1-alkyl 2-acteylglycerol 3-phosphocholine; peptidyl-l-lysine; perillyl alcohol; phosphatidylglycerol(1-); l-phenylalanine; phenylacetylglycine; phytanic acid; l-proline; l-prolinylglycine; prostaglandin-b1; prostaglandin-b2; 5-phospho-alpha-d-ribose 1-diphosphate; putrescine; pyruvate; ubiquinol-10; all-trans-retinol; retinoate; d-ribose; riboflavin c17h20n4o6; de-fuc form of pa6; d-serine; l-serine; (s)-3-sulfonatolactate(2-); spermidine; spermine c10h30n4; triglyceride; thiocyanate; thiamin monophosphate; thiamin triphosphate c12h16n4o10p3s; l-threonine; thymine c5h6n2o2; l-thyroxine; tolbutamide c; triiodothyronine; l-tryptophan; l-tyrosine; uracil; urate c5h4n4o3; urea ch4n2o; uridine; Uridine 5'-triphosphate; l-valine; omega hydroxy dodecanoate (n-c12:0); omega hydroxy tetradecanoate (n-c14:0); choline c5h14no; cholate c; 1-timnodnoyl-cholesterol, cholesterol-ester (20:5, delta 5,8,11,14,17); 1-gamma-linolenoyl-cholesterol, cholesterol-ester (18:3, delta 6, 9, 12); 17alpha-hydroxyprogesterone; 5alpha-androstane-3,17-dione; androst-4-ene-3,17-dione; n(1)-acetylspermidine; 2-hydroxyestradiol-17beta; 5-s-glutathionyl-dopamine; 21-hydroxyallopregnanolone; (+-)-5-hydroxy-6e,8z,11z,14z,17z-eicosapentaenoic acid; 18r-hydroxy-5z,8z,11z,14z,16e-eicosapentaenoic acid; n-acetyl-d-galactosamine; hdl (high-density lipoprotein); hdl-remnant (high-density lipoprotein); pregnenolone sulfate; 7z,10z-hexadecadienoic acid; 3-hydroxy butyryl carnitine; 3-hydroxydodecanoylcarnitine; 3-hydroxydecanoylcarnitine; 3-hydroxyhexadecanoylcarnitine; 3-hydroxy-tetradecanoyl carnitine; tiglyl carnitine; (e)-2-methylbut-2-enoyl carnitin; isovaleryl carnitine; (z,z,z)-7,10,13-hexadecatrienoic acid; trans-delta-2-heptadecanoic acid; trans,cis,cis-2,11,14-eicosatrienoic acid.